A KEGG organism pathway
Organism: Enterobacter sp. 638 (Prokaryotes > Bacteria > Enterobacteria > Enterobacter)
The steps and any description are KEGG's general ones. This genome's genes are matched to them by orthology.

## Reaction sequence 1 (genes listed for only part of it)
(1) L-Methionine => S-Adenosyl-L-methionine. Orthophosphate + Diphosphate + S-Adenosyl-L-methionine <=> ATP + L-Methionine + H2O (R00177, EC 2.5.1.6). Catalysed by S-adenosylmethionine synthetase: Ent638_3346.
(2) S-Adenosyl-L-methionine => S-Adenosylmethioninamine. S-Adenosyl-L-methionine + H+ <=> S-Adenosylmethioninamine + CO2 (R00178, EC 4.1.1.50). Catalysed by S-adenosylmethionine decarboxylase: Ent638_0668.
(3) S-Adenosylmethioninamine => 5'-Methylthioadenosine. S-Adenosylmethioninamine + Putrescine <=> 5'-Methylthioadenosine + Spermidine (R01920, EC 2.5.1.16). Catalysed by spermidine synthase: Ent638_0669.
(4) 5'-Methylthioadenosine => 5-Methylthio-D-ribose. 5'-Methylthioadenosine + H2O <=> Adenine + 5-Methylthio-D-ribose (R01401, EC 3.2.2.9). Catalysed by adenosylhomocysteine nucleosidase: Ent638_0699.
(5) 5-Methylthio-D-ribose => S-Methyl-5-thio-D-ribose 1-phosphate. ATP + 5-Methylthio-D-ribose <=> ADP + S-Methyl-5-thio-D-ribose 1-phosphate (R04143, EC 2.7.1.100). Catalysed by 5-methylthioribose kinase: Ent638_1139.
* Alternative to steps 4-5: 5'-Methylthioadenosine => S-Methyl-5-thio-D-ribose 1-phosphate. 5'-Methylthioadenosine + Orthophosphate <=> Adenine + S-Methyl-5-thio-D-ribose 1-phosphate (R01402, EC 2.4.2.28). Catalysed by purine-nucleoside/S-methyl-5'-thioadenosine phosphorylase / adenosine deaminase: Ent638_3073.
(6) S-Methyl-5-thio-D-ribose 1-phosphate <=> S-Methyl-5-thio-D-ribulose 1-phosphate (R04420, EC 5.3.1.23). Catalysed by methylthioribose-1-phosphate isomerase: Ent638_1140.
(7) S-Methyl-5-thio-D-ribulose 1-phosphate => 2,3-Diketo-5-methylthiopentyl-1-phosphate. S-Methyl-5-thio-D-ribulose 1-phosphate <=> 2,3-Diketo-5-methylthiopentyl-1-phosphate + H2O (R07392, EC 4.2.1.109). Catalysed by methylthioribulose-1-phosphate dehydratase: Ent638_1143.
(8) 2,3-Diketo-5-methylthiopentyl-1-phosphate => 2-Hydroxy-3-keto-5-methylthiopentenyl-1-phosphate. Reaction R07393. No gene is listed for this step.
(9) 2-Hydroxy-3-keto-5-methylthiopentenyl-1-phosphate => 1,2-Dihydroxy-5-(methylthio)pent-1-en-3-one. Reaction R07394. No gene is listed for this step.
* Alternative to steps 8-9: 2,3-Diketo-5-methylthiopentyl-1-phosphate => 1,2-Dihydroxy-5-(methylthio)pent-1-en-3-one. 2,3-Diketo-5-methylthiopentyl-1-phosphate + H2O <=> 1,2-Dihydroxy-5-(methylthio)pent-1-en-3-one + Orthophosphate (R07395, EC 3.1.3.77). Catalysed by enolase-phosphatase E1: Ent638_1142.
(10) 1,2-Dihydroxy-5-(methylthio)pent-1-en-3-one => 4-Methylthio-2-oxobutanoic acid. 1,2-Dihydroxy-5-(methylthio)pent-1-en-3-one + Oxygen <=> 4-Methylthio-2-oxobutanoic acid + Formate (R07364, EC 1.13.11.54). Catalysed by 1,2-dihydroxy-3-keto-5-methylthiopentene dioxygenase: Ent638_1141.
(11) 4-Methylthio-2-oxobutanoic acid => L-Methionine. 4-Methylthio-2-oxobutanoic acid + L-Glutamate <=> L-Methionine + 2-Oxoglutarate (R07396, EC 2.6.1.57). Catalysed by aromatic-amino-acid transaminase: Ent638_0258.

## Reaction sequence 2 (genes listed for only part of it)
(1) L-Aspartate => 4-Phospho-L-aspartate. ATP + L-Aspartate <=> ADP + 4-Phospho-L-aspartate (R00480, EC 2.7.2.4). Catalysed by aspartate kinase: Ent638_0229; bifunctional aspartokinase / homoserine dehydrogenase 1: Ent638_0564; bifunctional aspartokinase / homoserine dehydrogenase 2: Ent638_4034.
(2) 4-Phospho-L-aspartate => L-Aspartate 4-semialdehyde. L-Aspartate 4-semialdehyde + Orthophosphate + NADP+ <=> 4-Phospho-L-aspartate + NADPH + H+ (R02291, EC 1.2.1.11). Catalysed by aspartate-semialdehyde dehydrogenase: Ent638_3841.
(3) L-Aspartate 4-semialdehyde <=> L-Homoserine. L-Homoserine + NAD+ <=> L-Aspartate 4-semialdehyde + NADH + H+ (R01773, EC 1.1.1.3). Catalysed by bifunctional aspartokinase / homoserine dehydrogenase 1: Ent638_0564; bifunctional aspartokinase / homoserine dehydrogenase 2: Ent638_4034. Alternatively: L-Homoserine + NADP+ <=> L-Aspartate 4-semialdehyde + NADPH + H+ (R01775, EC 1.1.1.3). Catalysed by bifunctional aspartokinase / homoserine dehydrogenase 1: Ent638_0564; bifunctional aspartokinase / homoserine dehydrogenase 2: Ent638_4034.
(4) L-Homoserine <=> O-Succinyl-L-homoserine. Succinyl-CoA + L-Homoserine <=> CoA + O-Succinyl-L-homoserine (R01777, EC 2.3.1.46). Catalysed by homoserine O-succinyltransferase/O-acetyltransferase: Ent638_0217.
(5) O-Succinyl-L-homoserine => L-Cystathionine. O-Succinyl-L-homoserine + L-Cysteine <=> L-Cystathionine + Succinate (R03260, EC 2.5.1.48). Catalysed by cystathionine gamma-synthase: Ent638_4035.
(6) From the product of step 3: L-Homoserine => O-Phospho-L-homoserine. ATP + L-Homoserine <=> ADP + O-Phospho-L-homoserine (R01771, EC 2.7.1.39). Catalysed by homoserine kinase: Ent638_0565.
(7) O-Phospho-L-homoserine => L-Cystathionine. Reaction R13363. No gene is listed for this step.
(8) L-Cystathionine => L-Homocysteine. L-Cystathionine + H2O <=> L-Homocysteine + Ammonia + Pyruvate (R01286, EC 4.4.1.13). Catalysed by cysteine-S-conjugate beta-lyase: Ent638_3418; cysteine-S-conjugate beta-lyase: Ent638_1826.
(9) L-Homocysteine => L-Methionine. 5-Methyltetrahydrofolate + L-Homocysteine <=> Tetrahydrofolate + L-Methionine (R00946, EC 2.1.1.13). Catalysed by 5-methyltetrahydrofolate--homocysteine methyltransferase: Ent638_0222. Alternatively: 5-Methyltetrahydropteroyltri-L-glutamate + L-Homocysteine <=> Tetrahydropteroyltri-L-glutamate + L-Methionine (R04405, EC 2.1.1.14). Catalysed by 5-methyltetrahydropteroyltriglutamate--homocysteine methyltransferase: Ent638_2113, Ent638_3967.

## Reaction sequence 3
(1) L-Serine <=> O-Acetyl-L-serine. L-Serine + Acetyl-CoA <=> O-Acetyl-L-serine + CoA (R00586, EC 2.3.1.30). Catalysed by serine O-acetyltransferase: Ent638_0128.
(2) O-Acetyl-L-serine + Hydrogen sulfide => L-Cysteine. O-Acetyl-L-serine + Hydrogen sulfide <=> L-Cysteine + Acetate (R00897, EC 2.5.1.47). Catalysed by cysteine synthase: Ent638_2942, Ent638_0914.

## Reaction sequence 4
(1) L-Serine + L-Homocysteine => L-Cystathionine. L-Serine + L-Homocysteine <=> L-Cystathionine + H2O (R01290, EC 4.2.1.22). Catalysed by cystathionine beta-synthase: Ent638_1770.
(2) L-Cystathionine <=> L-Cysteine. L-Cystathionine + H2O <=> L-Cysteine + Ammonia + 2-Oxobutanoate (R01001, EC 4.4.1.1). Catalysed by cystathionine gamma-lyase: Ent638_1769.

## Reaction sequence 5 (genes listed for only part of it)
(1) L-Methionine => S-Adenosyl-L-methionine. Reaction R00177 (Ent638_3346), as in step 1 of reaction sequence 1.
(2) S-Adenosyl-L-methionine => S-Adenosyl-L-homocysteine. Reaction R10404. No gene is listed for this step.
(3) S-Adenosyl-L-homocysteine => S-Ribosyl-L-homocysteine. S-Adenosyl-L-homocysteine + H2O <=> S-Ribosyl-L-homocysteine + Adenine (R00194, EC 3.2.2.9). Catalysed by adenosylhomocysteine nucleosidase: Ent638_0699.
(4) S-Ribosyl-L-homocysteine => L-Homocysteine. S-Ribosyl-L-homocysteine <=> (S)-4,5-Dihydroxypentane-2,3-dione + L-Homocysteine (R01291, EC 4.4.1.21). Catalysed by S-ribosylhomocysteine lyase: Ent638_3167.
(5) L-Homocysteine => L-Cystathionine. Reaction R10305. No gene is listed for this step.
(6) L-Cystathionine <=> L-Cysteine. Reaction R01001 (Ent638_1769), as in step 2 of reaction sequence 4.

## Further reactions
* S-Adenosyl-L-methionine => S-Adenosyl-L-homocysteine. S-Adenosyl-L-methionine + DNA cytosine <=> S-Adenosyl-L-homocysteine + 5-Methylcytosine in DNA (R04858, EC 2.1.1.37). Catalysed by DNA (cytosine-5)-methyltransferase 1: Ent638_2551.
* 1,2-Dihydroxy-5-(methylthio)pent-1-en-3-one => 3-(Methylthio)propanoate. 1,2-Dihydroxy-5-(methylthio)pent-1-en-3-one + Oxygen <=> 3-(Methylthio)propanoate + Formate + CO (R07363, EC 1.13.11.53). Catalysed by 1,2-dihydroxy-3-keto-5-methylthiopentene dioxygenase: Ent638_1141.
* L-Homocysteine => L-Methionine. S-Methyl-L-methionine + L-Homocysteine <=> 2 L-Methionine (R11063, EC 2.1.1.10). Catalysed by homocysteine S-methyltransferase: Ent638_0828.
* L-Homoserine => O-Acetyl-L-homoserine. Acetyl-CoA + L-Homoserine <=> CoA + O-Acetyl-L-homoserine (R01776, EC 2.3.1.31). Catalysed by homoserine O-succinyltransferase/O-acetyltransferase: Ent638_0217.
* O-Acetyl-L-homoserine => L-Homocysteine. O-Acetyl-L-homoserine + Thiosulfate + Thioredoxin + H+ <=> L-Homocysteine + Sulfite + Thioredoxin disulfide + Acetate (R02026). Catalysed by cystathionine gamma-synthase: Ent638_4035.
* O-Acetyl-L-homoserine => L-Cystathionine. O-Acetyl-L-homoserine + L-Cysteine <=> L-Cystathionine + Acetate (R03217, EC 2.5.1.48). Catalysed by cystathionine gamma-synthase: Ent638_4035.
* O-Succinyl-L-homoserine => 2-Oxobutanoate. O-Succinyl-L-homoserine + H2O <=> 2-Oxobutanoate + Succinate + Ammonia (R00999, EC 2.5.1.48). Catalysed by cystathionine gamma-synthase: Ent638_4035.
* 2-Oxobutanoate <=> (S)-2-Aminobutanoate. (S)-2-Aminobutanoate + 2-Oxoglutarate <=> 2-Oxobutanoate + L-Glutamate (R10991, EC 2.6.1.42). Catalysed by branched-chain amino acid aminotransferase: Ent638_4013.
* (S)-2-Aminobutanoate => gamma-L-Glutamyl-L-2-aminobutyrate. ATP + L-Glutamate + (S)-2-Aminobutanoate <=> ADP + Orthophosphate + gamma-L-Glutamyl-L-2-aminobutyrate (R10993, EC 6.3.2.2). Catalysed by glutamate---cysteine ligase: Ent638_3168.
* gamma-L-Glutamyl-L-2-aminobutyrate => Ophthalmate. ATP + gamma-L-Glutamyl-L-2-aminobutyrate + Glycine <=> ADP + Orthophosphate + Ophthalmate (R10994, EC 6.3.2.3). Catalysed by glutathione synthase: Ent638_3351.
* O-Succinyl-L-homoserine => L-Homocysteine. O-Succinyl-L-homoserine + Hydrogen sulfide <=> L-Homocysteine + Succinate (R01288, EC 2.5.1.48). Catalysed by cystathionine gamma-synthase: Ent638_4035.
* L-Cysteine <=> Pyruvate. L-Cysteine + H2O <=> Hydrogen sulfide + Pyruvate + Ammonia (R00782, EC 4.4.1.1, 4.4.1.13). Catalysed by cystathionine gamma-lyase: Ent638_1769; cysteine-S-conjugate beta-lyase: Ent638_3418; cysteine-S-conjugate beta-lyase: Ent638_1826.
* 3-Sulfino-L-alanine => 3-Sulfinylpyruvate. 3-Sulfino-L-alanine + 2-Oxoglutarate <=> 3-Sulfinylpyruvate + L-Glutamate (R02619, EC 2.6.1.1). Catalysed by aspartate aminotransferase: Ent638_1447.
* Mercaptopyruvate => 3-Mercaptolactate. 3-Mercaptolactate + NAD+ <=> Mercaptopyruvate + NADH + H+ (R03104, EC 1.1.1.27). Catalysed by L-lactate dehydrogenase: Ent638_2002.
* Mercaptopyruvate => Pyruvate. Mercaptopyruvate + Thioredoxin <=> Hydrogen sulfide + Pyruvate + Thioredoxin disulfide (R03105, EC 2.8.1.2). Catalysed by thiosulfate/3-mercaptopyruvate sulfurtransferase: Ent638_3017.
* L-Cysteine <=> Mercaptopyruvate. L-Cysteine + 2-Oxoglutarate <=> Mercaptopyruvate + Glutamate (R00896, EC 2.6.1.1). Catalysed by aspartate aminotransferase: Ent638_1447.
* L-Cysteate <=> 3-Sulfopyruvate. L-Cysteate + 2-Oxoglutarate <=> 3-Sulfopyruvate + L-Glutamate (R02433, EC 2.6.1.1). Catalysed by aspartate aminotransferase: Ent638_1447.
* L-Cysteine <=> D-Cysteine (R00903, EC 5.1.1.10). Catalysed by amino-acid racemase: Ent638_3286.
* D-Cysteine => Pyruvate. D-Cysteine + H2O <=> Hydrogen sulfide + Ammonia + Pyruvate (R01874, EC 4.4.1.15). Catalysed by D-cysteine desulfhydrase: Ent638_2506.
* L-Cystine => Thiocysteine. L-Cystine + H2O <=> Pyruvate + Ammonia + Thiocysteine (R02408, EC 4.4.1.1, 4.4.1.13). Catalysed by cystathionine gamma-lyase: Ent638_1769; cysteine-S-conjugate beta-lyase: Ent638_3418; cysteine-S-conjugate beta-lyase: Ent638_1826.
* L-Serine => Dehydroalanine. L-Serine <=> Dehydroalanine + H2O (R00590, EC 4.3.1.17). Catalysed by L-serine dehydratase: Ent638_2383, Ent638_3250.
* O-Phospho-L-serine <=> 3-Phosphonooxypyruvate. O-Phospho-L-serine + 2-Oxoglutarate <=> 3-Phosphonooxypyruvate + L-Glutamate (R04173, EC 2.6.1.52). Catalysed by phosphoserine aminotransferase: Ent638_1427.
* 3-Phosphonooxypyruvate <=> 3-Phospho-D-glycerate. 3-Phospho-D-glycerate + NAD+ <=> 3-Phosphonooxypyruvate + NADH + H+ (R01513, EC 1.1.1.95). Catalysed by D-3-phosphoglycerate dehydrogenase / 2-oxoglutarate reductase: Ent638_3332.
* O-Phospho-L-serine => L-Cysteine. O-Phospho-L-serine + Hydrogen sulfide <=> L-Cysteine + Orthophosphate (R07274, EC 2.5.1.47). Catalysed by cysteine synthase: Ent638_2942, Ent638_0914.
* O-Acetyl-L-serine => S-Sulfo-L-cysteine. O-Acetyl-L-serine + Thiosulfate <=> S-Sulfo-L-cysteine + Acetate (R03132, EC 2.5.1.144). Catalysed by S-sulfo-L-cysteine synthase (O-acetyl-L-serine-dependent): Ent638_2947.
* L-Methionine S-oxide => L-Methionine. L-Methionine + Thioredoxin disulfide + H2O <=> L-Methionine S-oxide + Thioredoxin (R02025, EC 1.8.4.14). Catalysed by L-methionine (R)-S-oxide reductase: Ent638_2402.
* (2R)-3-Sulfolactate <=> 3-Sulfopyruvate. (2R)-3-Sulfolactate + NAD+ <=> 3-Sulfopyruvate + NADH + H+ (R07136, EC 1.1.1.37). Catalysed by malate dehydrogenase: Ent638_3671.

Name of this pathway: Cysteine and methionine metabolism - Enterobacter sp. 638
KEGG pathway ent00270
Class: Metabolism > Amino acid metabolism

Cysteine and methionine are sulfur-containing amino acids. Cysteine is synthesized from serine through different pathways in different organism groups. In bacteria and plants, cysteine is converted from serine (via acetylserine) by transfer of hydrogen sulfide. In animals, methionine-derived homocysteine is used as sulfur source and its condensation product with serine (cystathionine) is converted to cysteine. Cysteine is metabolized to pyruvate in multiple routes. Methionine is an essential amino acid, which animals cannot synthesize. In bacteria and plants, methionine is synthesized from aspartate. S-Adenosylmethionine (SAM), synthesized from methionine and ATP, is a methyl group donor in many important transfer reactions including DNA methylation for regulation of gene expression. SAM may also be used to regenerate methionine in the methionine salvage pathway.

## Modules complete in this genome
* Cysteine biosynthesis, serine => cysteine (M00021)
* Methionine salvage pathway (M00034)
* Cysteine biosynthesis, homocysteine + serine => cysteine (M00338)
* Methionine biosynthesis, aspartate => homoserine => methionine (M00017)
